Phospholipid Biosynthesis CL(12:0/14:1(11Z)/18:1(11Z)/28:1(9Z)) (PW757999)

Organism: Escherichia coli
Category: Metabolic

Description:
Phospholipids are membrane components in E. coli. The major phospholipids of E. coli are phosphatidylethanolamine, phosphatidylglycerol and cardiolipin. All phospholipids contain sn-glycerol-3-phosphate esterified with fatty acids at the sn-1 and sn-2 positions. The reaction starts from a glycerone phosphate (dihydroxyacetone phosphate) produced in glycolysis. The glycerone phosphate is transformed to a sn-glycerol 3-phosphate (glycerol 3 phosphate) by NADPH driven glycerol-3-phosphate dehydrogenase. Sn-glycerol 3-phosphate is transformed to a 1-acyl-sn-glycerol 3-phosphate(1-oleyl-2-lyso-phosphatidate , 1-palmitoylglycerol 3-phosphate , 1-stearoyl-sn-glycerol 3-phosphate). This can be achieve by a sn-glycerol-3-phosphate 1-0-acyltransferase that interacts either with a long-chain acyl-CoA or with an acyl-[acp]. The 1-acyl-sn-glycerol 3-phosphate is transformed into a 1,2-diacyl-sn-glycerol 3-phosphate through a 1-acylglycerol-3-phosphate O-acyltransferase. This compound is then converted into a CPD-diacylglycerol through a CTP (phosphatidate cytididyltransferase. CPD-diacylglycerol can be transformed either to a L-1-phosphatidylserine or a L-1-phosphatidylglycerol-phosphate through a phosphatidylserine synthase or a phosphatidylglycerophosphate synthase respectively. The L-1-phosphatidylserine transforms into L-1-phosphatidylethanolamine through a phosphatidylserine decarboxylase, o the other hand L-1-phosphatidylglycerol-phosphate gets transformed into a L-1-phosphatidyl-glycerol through a phosphatidylglycerophosphatase. These 2 products combines produce a cardiolipin and a ethanolamine. The L-1 phosphatidyl-glycerol can also interact with cardiolipin synthase resulting in a glycerol and a cardiolipin.

References:
PMID 26443744